Cysteine and methionine metabolism in Saccharomyces cerevisiae S288C
Subsystem of Model Exported from COBRA Toolbox (hongzhonglu/yeast_GEM_multi_omics_analysis), a genome-scale metabolic model of Saccharomyces cerevisiae S288C. It holds 20 reactions and 22 genes.

- 5'-S-methyl-5'-thioadenosine + phosphate => adenine + S-methyl-5-thio-alpha-D-ribose 1-phosphate in the cytoplasm. 5'-methylthioadenosine phosphorylase, encoded by MEU1 [YLR017W].
- S-methyl-5-thio-alpha-D-ribose 1-phosphate <=> S-methyl-5-thio-D-ribulose 1-phosphate in the cytoplasm. 5-methylthioribose-1-phosphate isomerase, encoded by MRI1 [YPR118W].
- S-methyl-5-thio-D-ribulose 1-phosphate => 5-(methylsulfanyl)-2,3-dioxopentyl phosphate + H2O in the cytoplasm. 5-methylthio-5-deoxy-D-ribulose 1-phosphate dehydratase, encoded by MDE1 [YJR024C]. MetaNetX ID curated (PR #220)
- 5-(methylsulfanyl)-2,3-dioxopentyl phosphate + 3 H2O => 4-methylthio-2-oxobutanoate + formate + 6 H+ + phosphate in the cytoplasm. 2,3-diketo-5-methylthio-1-phosphopentane degradation reaction, encoded by UTR4 [YEL038W] and ADI1 [YMR009W].
- 4-methylthio-2-oxobutanoate + L-glutamate => 2-oxoglutarate + L-methionine in the cytoplasm. 2-keto-4-methylthiobutyrate transamination, encoded by BAT1 [YHR208W] or BAT2 [YJR148W] or ARO8 [YGL202W] or ARO9 [YHR137W].
- 2-oxobutanoate + L-glutamate <=> 2-oxoglutarate + 2-aminobutanoate in the cytoplasm. 2-aminobutanoate:2-oxoglutarate aminotransferase, no gene assigned. added after the Biolog update (PR #149); 2-aminobutanoate_N Source
- ATP + H2O + L-methionine => diphosphate + phosphate + S-adenosyl-L-methionine in the cytoplasm. methionine adenosyltransferase, encoded by SAM2 [YDR502C] or SAM1 [YLR180W].
- 2-(3-amino-3-carboxypropyl)-L-histidine + S-adenosyl-L-methionine => 2-[3-carboxy-3-(methylammonio)propyl]-L-histidine + H+ + S-adenosyl-L-homocysteine in the cytoplasm. diphthine synthase, encoded by DPH5 [YLR172C].
- H2O + S-adenosyl-L-homocysteine => adenosine + L-homocysteine in the cytoplasm. adenosylhomocysteinase, encoded by SAH1 [YER043C].
- 5-methyltetrahydrofolate + L-homocysteine => L-methionine + THF in the cytoplasm. methionine synthase, encoded by MET6 [YER091C]. model.S(601,584) curated (PR #222)
- H2O + N(alpha)-acetyl-L-methionine <=> acetate + L-methionine in the cytoplasm. N-Acyl-Aliphatic-L-Amino Acid Amidohydrolase, no gene assigned. added after the Biolog update (PR #149); N(alpha)-acetyl-L-methionine_S Source
- hydrogen sulfide + O-succinyl-L-homoserine <=> L-homocysteine + succinate in the cytoplasm. O4-succinyl-L-homoserine:hydrogen sulfide S-(3-amino-3-carboxypropyl)transferase; O-succinyl-L-homoserine succinate-lyase (adding hydrogen sulfide), encoded by STR2 [YJR130C] or HSU1 [YLL058W] or YML082W.
- L-cysteine + O-succinyl-L-homoserine <=> H+ + L-cystathionine + succinate in the cytoplasm. O-succinylhomoserine lyase (L-cysteine), encoded by HSU1 [YLL058W] or YML082W or CYS3 [YAL012W].
- H2O + L-cystathionine => ammonium + L-homocysteine + pyruvate in the cytoplasm. cystathionine b-lyase, encoded by IRC7 [YFR055W] or STR3 [YGL184C].
- H2O + O-succinyl-L-homoserine => 2-oxobutanoate + ammonium + H+ + succinate in the cytoplasm. O-Succinyl-L-homoserine succinate-lyase (deaminating; 2-oxobutanoate-forming), encoded by HSU1 [YLL058W] or YML082W. added after new annotation (PR #142) | rxnDirection curated (PR #227)
- H2O + 3-sulfino-L-alanine => H+ + L-alanine + sulphite in the cytoplasm. 3-Sulfino-L-alanine 4-carboxy-lyase, no gene assigned.
- coenzyme A + H+ + N-acetyl-L-cysteine <=> acetyl-CoA + L-cysteine in the cytoplasm. Amino-Acid N-Acetyltransferase, no gene assigned.
- acetyl-CoA + L-homoserine => coenzyme A + O-acetyl-L-homoserine in the cytoplasm. homoserine O-trans-acetylase, encoded by MET2 [YNL277W].
- hydrogen sulfide + O-acetyl-L-homoserine => acetate + L-homocysteine in the cytoplasm. O-acetylhomoserine (thiol)-lyase, encoded by MET17 [YLR303W]. model.S(601,655) curated (PR #222)
- H2O + L-cysteate => ammonium + H+ + pyruvate + sulphite in the cytoplasm. L-cysteate bisulfite-lyase (deaminating), no gene assigned.